One subsystem of core_model_RS (Subasree514/Flux_Simulations), a genome-scale metabolic model of an organism or community that the file does not name: 4 reactions.

- NADH [mitochondrion] + 5 H+ [mitochondrion] + UBIQUINONE [mitochondrion innermembrane interacting with inter membrane space] -> NAD [mitochondrion] + 4 H+ [cytoplasm] + UBIQUINOL [mitochondrion innermembrane interacting with inter membrane space]. NADH-DEHYDROG-A-RXN:NADH dehydrogenase (ubiquinone) (EC 1.6.5.3), no gene assigned.
- NADH [mitochondrion] + 5 H+ [mitochondrion] + UBIQUINONE [mitochondrion innermembrane interacting with cristal space] -> NAD [mitochondrion] + 4 H+ [mitochondrial intermembrane space] + UBIQUINOL [mitochondrion innermembrane interacting with cristal space]. NADH-DEHYDROG-A-RXN:NADH dehydrogenase (ubiquinone) (EC 1.6.5.3), no gene assigned.
- ATP + NADH -> ADP + NADPH + H+ in the cytoplasm. NADH-KINASE-RXN:NIL (EC 2.7.1.86), no gene assigned.
- NADP + H2O -> NAD + Pi in the cytoplasm. RXN-7703:NIL (EC 3.1.3.-), no gene assigned.

Subsystem: NAD(P)/NADPH interconversion